One subsystem of AGORA2 Enterococcus faecalis SF6375, a genome-scale metabolic model of Enterococcus faecalis SF6375, version 2.01: 6 reactions and 7 genes.

1. Alkaline Phosphatase (Fostamatinib)
   O2 + R788 (Fostamatinib) → CO2 + H+ + phosphate + R406  (cytosol)
   Genes: 1169280.3.2746.peg

2. Chloramphenicol Microbiota nitroreduction
   Chloramphenicol + H+ + NADPH ⇌ H2O + NADP+ + Nitrosochloramphenicol  (cytosol)
   Genes: 1169280.3.2498.peg

3. Clonazepam Microbiota nitroreduction
   Clonazepam + 3 H+ + 3 NADPH ⇌ 7-Aminoclonazepam + 2 H2O + 3 NADP+  (cytosol)
   Genes: 1169280.3.2498.peg

4. Cytidine Deaminase (Gemcitabine)
   Gemcitabine + H2O + H+ → 2,2-Difluorodeoxyuridine + Ammonium  (cytosol)
   Genes: 1169280.3.209.peg

5. Cytosine Deaminase (5-Fluorocytosine)
   5-Fluorocytosine + H2O + H+ → 5-Fluorouracil + Ammonium  (cytosol)
   Genes: 1169280.3.2510.peg or 1169280.3.2520.peg or 1169280.3.869.peg or 1169280.3.870.peg

6. Nitrazepam Microbiota nitroreduction
   3 H+ + 3 NADPH + Nitrazepam, Benzalin, Neozepam ⇌ 7-Amino Nitrozepam + 2 H2O + 3 NADP+  (cytosol)
   Genes: 1169280.3.2498.peg

Genes: 1169280.3.2746.peg, 1169280.3.2498.peg, 1169280.3.209.peg, 1169280.3.2510.peg, 1169280.3.2520.peg, 1169280.3.869.peg, 1169280.3.870.peg

Subsystem: Drug metabolism